Urea cycle in Streptococcus anginosus 1 2 62CV
Subsystem of AGORA2 Streptococcus anginosus 1 2 62CV, a genome-scale metabolic model of Streptococcus anginosus 1 2 62CV, version 2.01. It holds 3 reactions and 2 genes.

reaction | equation | compartment | EC | gene rule | PMID
ACGS: N-acetylglutamate synthase | Acetyl-CoA + L-glutamate → N-acetyl-L-glutamate(2-) + CoA + H+ | cytosol | 2.3.1.1 | 742820.3.1400_2.peg | -
G5SADs: L-Glutamate 5-Semialdehyde Dehydratase (Spontaneous) | L-Glutamate 5-semialdehyde → 1-Pyrroline-5-carboxylate + H2O + H+ | cytosol | - | - | -
OCBT: ornithine carbamoyltransferase | Carbamoyl phosphate + Ornithine ⇌ L-citrulline + H+ + phosphate | cytosol | 2.1.3.3 | 742820.3.864_21.peg | -